Pentose phosphate pathway in an organism or community that the file does not name
Subsystem of Pseudogracilibacillus_sp_MAG_01_testmultiplegenomes (TheMEMOLab/SalmonMicrobialGenomeAtlas_SMGA), a genome-scale metabolic model of an organism or community that the file does not name. It holds 8 reactions and 7 genes.
The model file names no subsystems; reactions are grouped by the subsystem or pathway that their identifiers have in BiGG, VMH, KEGG or MetaCyc, so a group may be only a fragment of its pathway.

1. 2 deoxy D ribose 5 phosphate acetaldehyde lyase D glyceraldehyde 3 phosphate forming, EC 4.1.2.4
   2-Deoxy-D-ribose 5-phosphate ⇌ Acetaldehyde + Glyceraldehyde 3-phosphate  (cytosol)
   Genes: Pseudogracilibacillus_sp._MAG_01__testmultiplegenomes.RAST.CDS.103

2. Sedoheptulose 7 phosphate D glyceraldehyde 3 phosphate glycolaldehyde transferase, EC 2.2.1.1
   Glyceraldehyde 3-phosphate + Sedoheptulose 7-phosphate ⇌ Alpha-D-Ribose 5-phosphate + D-Xylulose 5-phosphate  (cytosol)
   Genes: Pseudogracilibacillus_sp._MAG_01__testmultiplegenomes.RAST.CDS.576 or Pseudogracilibacillus_sp._MAG_01__testmultiplegenomes.RAST.CDS.575

3. ATP D ribose 5 phosphate diphosphotransferase, EC 2.7.6.1
   ATP + Alpha-D-Ribose 5-phosphate ⇌ H+ + AMP + 5-Phospho-alpha-D-ribose 1-diphosphate  (cytosol)
   Genes: Pseudogracilibacillus_sp._MAG_01__testmultiplegenomes.RAST.CDS.1132

4. D Ribulose 5 phosphate 3 epimerase, EC 5.1.3.1
   D-Xylulose 5-phosphate → D-Ribulose 5-phosphate  (cytosol)
   Genes: unknown gene

5. D ribose 5 phosphate aldose ketose isomerase, EC 5.3.1.6
   D-Ribulose 5-phosphate → Alpha-D-Ribose 5-phosphate  (cytosol)
   Genes: unknown gene

6. sedoheptulose 7 phosphate D glyceraldehyde 3 phosphate glyceronetransferase, EC 2.2.1.2
   Glyceraldehyde 3-phosphate + Sedoheptulose 7-phosphate ⇌ D-Fructose 6-phosphate + D-Erythrose 4-phosphate  (cytosol)
   Genes: Pseudogracilibacillus_sp._MAG_01__testmultiplegenomes.RAST.CDS.551

7. ATP 2 dehydro 3 deoxy D gluconate 6 phosphotransferase, EC 2.7.1.178, 2.7.1.45
   ATP + 2-Dehydro-3-deoxy-D-gluconate → H+ + ADP + 2-Dehydro-3-deoxy-D-gluconate 6-phosphate  (cytosol)
   Genes: Pseudogracilibacillus_sp._MAG_01__testmultiplegenomes.RAST.CDS.463

8. 2 dehydro 3 deoxy D gluconate 6 phosphate D glyceraldehyde 3 phosphate lyase, EC 4.1.2.-, 4.1.2.14
   2-Dehydro-3-deoxy-D-gluconate 6-phosphate → Pyruvate + Glyceraldehyde 3-phosphate  (cytosol)
   Genes: Pseudogracilibacillus_sp._MAG_01__testmultiplegenomes.RAST.CDS.461

Genes: Pseudogracilibacillus_sp._MAG_01__testmultiplegenomes.RAST.CDS.1132, Pseudogracilibacillus_sp._MAG_01__testmultiplegenomes.RAST.CDS.103, Pseudogracilibacillus_sp._MAG_01__testmultiplegenomes.RAST.CDS.463, Pseudogracilibacillus_sp._MAG_01__testmultiplegenomes.RAST.CDS.576, Pseudogracilibacillus_sp._MAG_01__testmultiplegenomes.RAST.CDS.575, Pseudogracilibacillus_sp._MAG_01__testmultiplegenomes.RAST.CDS.551, Pseudogracilibacillus_sp._MAG_01__testmultiplegenomes.RAST.CDS.461